One subsystem of SRR9206169.asm1 (Gibbons-Lab/2021_microbiome_course_data), a genome-scale metabolic model of an organism or community that the file does not name: 3 reactions and 2 genes.
The model file names no subsystems; reactions are grouped by the subsystem or pathway that their identifiers have in BiGG, VMH, KEGG or MetaCyc, so a group may be only a fragment of its pathway.

1. Acetolactate synthase (step 2)
   2-(alpha-Hydroxyethyl)thiamine diphosphate + Pyruvate -> (S)-2-Acetolactate + Thiamine diphosphate  (cytosol)
   Genes: k141_72_30

2. Ketol-acid reductoisomerase
   (S)-2-Aceto-2-hydroxybutanoate -> (R)-3-Hydroxy-3-methyl-2-oxopentanoate  (cytosol)
   Genes: k141_72_28

3. Ketol-acid reductoisomerase, (R)-2,3-Dihydroxy-3-methylpentanoate forming
   (R)-3-Hydroxy-3-methyl-2-oxopentanoate + H+ + NADPH -> (R)-2,3-Dihydroxy-3-methylpentanoate + NADP+  (cytosol)
   Genes: k141_72_28

Genes: k141_72_30, k141_72_28

Subsystem: Amino acid metabolism: Valine, Leucine and Isoleucine biosynthesis